One subsystem of AGORA 1.03 Eubacterium dolichum DSM 3991, a genome-scale metabolic model of Eubacterium dolichum DSM 3991: 5 reactions and 4 genes.

1. glutamate racemase, EC 5.1.1.3
   D-Glutamate ⇌ L-glutamate(1-)  (cytosol)
   Genes: 428127.7.peg.1480

2. Glutamine Synthetase, EC 6.3.1.2
   ATP + L-glutamate(1-) + Ammonium → ADP + L-glutamine + proton + hydrogenphosphate  (cytosol)
   Genes: 428127.7.peg.1618

3. L-Glutamate:NADP+ oxidoreductase (transaminating)
   2 L-glutamate(1-) + Nicotinamide adenine dinucleotide phosphate ⇌ 2-Oxoglutarate + L-glutamine + proton + Nicotinamide adenine dinucleotide phosphate - reduced  (cytosol)
   Genes: 428127.7.peg.1069

4. glutamate dehydrogenase (NADP), EC 1.4.1.13, 1.4.1.3, 1.4.1.4
   L-glutamate(1-) + Water + Nicotinamide adenine dinucleotide phosphate ⇌ 2-Oxoglutarate + proton + Nicotinamide adenine dinucleotide phosphate - reduced + Ammonium  (cytosol)
   Genes: 428127.7.peg.1664

5. glutamate synthase (NADPH), EC 1.4.1.13
   2-Oxoglutarate + L-glutamine + proton + Nicotinamide adenine dinucleotide phosphate - reduced → 2 L-glutamate(1-) + Nicotinamide adenine dinucleotide phosphate  (cytosol)
   Genes: 428127.7.peg.1069

Genes: 428127.7.peg.1618, 428127.7.peg.1664, 428127.7.peg.1069, 428127.7.peg.1480

Subsystem: Glutamate metabolism